AGORA2 Staphylococcus aureus subsp aureus RN4220: Terpenoid backbone biosynthesis
Organism: Staphylococcus aureus subsp aureus RN4220
7 reactions and 5 genes.

1. geranylgeranyltranstransferase, EC 2.5.1.81
   2-trans,6-trans,10-trans-geranylgeranyl diphosphate(3-) + Isopentenyl diphosphate => all-trans-Pentaprenyl diphosphate + Diphosphate  (cytosol)
   Genes: GG5_RS0109730 or GG5_RS0109740
   MetaNetX MNXR71442

2. trans-pentaprenyltranstransferase, EC 2.5.1.90
   Isopentenyl diphosphate + all-trans-Pentaprenyl diphosphate => all-trans-Hexaprenyl diphosphate + Diphosphate  (cytosol)
   Genes: GG5_RS0109730 or GG5_RS0109740
   MetaNetX MNXR74519

3. trans-hexaprenyltranstransferase, EC 2.5.1.30
   all-trans-Hexaprenyl diphosphate + Isopentenyl diphosphate => all-trans-Heptaprenyl diphosphate + Diphosphate  (cytosol)
   Genes: GG5_RS0109730 and GG5_RS0109740
   MetaNetX MNXR69238

4. all-trans-Heptaprenyltransferase, EC 2.5.1.90
   all-trans-Heptaprenyl diphosphate + Isopentenyl diphosphate => all-trans-Octaprenyl diphosphate + Diphosphate  (cytosol)
   MetaNetX MNXR74518

5. 2-C-methyl-D-erythritol 4-phosphate cytidylyltransferase, EC 2.7.7.60
   2-C-methyl-D-erythritol 4-phosphate + CTP + H+ => 4-(cytidine 5-diphospho)-2-C-methyl-D-erythritol + Diphosphate  (cytosol)
   Genes: GG5_RS0103590 or GG5_RS0103610
   MetaNetX MNXR69431

6. 4-(cytidine 5-diphospho)-2-C-methyl-D-erythritol kinase, EC 2.7.1.148
   4-(cytidine 5-diphospho)-2-C-methyl-D-erythritol + ATP => 2-phospho-4-(cytidine 5-diphospho)-2-C-methyl-D-erythritol + ADP + H+  (cytosol)
   Genes: GG5_RS0111415
   MetaNetX MNXR1102

7. prenyl transferase, EC 2.5.1.30
   Farnesyl diphosphate + 4 Isopentenyl diphosphate => all-trans-Heptaprenyl diphosphate + 4 Diphosphate  (cytosol)

Genes: GG5_RS0111415, GG5_RS0109730, GG5_RS0109740, GG5_RS0103590, GG5_RS0103610